One subsystem of Mada106 (Talon-Jost/SynCom), a genome-scale metabolic model of an organism or community that the file does not name: 6 reactions and 3 genes.

- Fumarate + Menaquinol 8 => Succinate + Menaquinone 8 in the cytosol. fumarate reductase (EC 1.3.5.1), encoded by gnl_DSMZ_unitig_0_quiver_consensus_2559873_2559301 and (gnl_DSMZ_unitig_0_quiver_consensus_2561822_2559876 or gnl_DSMZ_unitig_0_quiver_consensus_2628142_2626586).
- Succinate + Ubiquinone-8 => Fumarate + Ubiquinol-8 in the cytosol. fumarate reductase complex (i.e. FRD, involved in anaerobic respiration, repressed in aerobic respiration) (EC 1.3.5.1), encoded by gnl_DSMZ_unitig_0_quiver_consensus_2561822_2559876 or gnl_DSMZ_unitig_0_quiver_consensus_2628142_2626586.
- Fumarate + 2-Demethylmenaquinol 8 => Succinate + 2-Demethylmenaquinone 8 in the cytosol. fumarate reductase (EC 1.3.5.1), encoded by gnl_DSMZ_unitig_0_quiver_consensus_2559873_2559301 and (gnl_DSMZ_unitig_0_quiver_consensus_2561822_2559876 or gnl_DSMZ_unitig_0_quiver_consensus_2628142_2626586).
- Succinate + Ubiquinone-6 => Fumarate + Ubiquinol-6 in the cytosol. Succinic dehydrogenase (EC 1.3.5.1), encoded by gnl_DSMZ_unitig_0_quiver_consensus_2561822_2559876 or gnl_DSMZ_unitig_0_quiver_consensus_2628142_2626586.
- Fumarate [cytosol] + mql7 [extracellular space] <=> Succinate [cytosol] + Menaquinone 7 [extracellular space]. succinate dehydrogenase (menaquinol 7:0 proton) (EC 1.3.5.1), encoded by gnl_DSMZ_unitig_0_quiver_consensus_2559873_2559301 and (gnl_DSMZ_unitig_0_quiver_consensus_2561822_2559876 or gnl_DSMZ_unitig_0_quiver_consensus_2628142_2626586).
- Fumarate [cytosol] + methymenaquinol 7 [extracellular space] => Succinate [cytosol] + methylmenaquinone 7 [extracellular space]. succinate dehydrogenase (methylmenaquinol 7: 0proton) (EC 1.3.5.1), encoded by gnl_DSMZ_unitig_0_quiver_consensus_2559873_2559301 and (gnl_DSMZ_unitig_0_quiver_consensus_2561822_2559876 or gnl_DSMZ_unitig_0_quiver_consensus_2628142_2626586).

Genes: gnl_DSMZ_unitig_0_quiver_consensus_2559873_2559301, gnl_DSMZ_unitig_0_quiver_consensus_2561822_2559876, gnl_DSMZ_unitig_0_quiver_consensus_2628142_2626586

Subsystem: hydrogen to fumarate electron transfer